# Cardiolipin Biosynthesis CL(18:2(9Z,12Z)/18:4(6Z,9Z,12Z,15Z)/20:2(11Z,14Z)/16:1(9Z)) (PW331594)

Organism: Mus musculus
Category: Metabolic
Propagated by homology from PW245589

## Description
Cardiolipin (CL) is an important component of the inner mitochondrial membrane where it constitutes about 20% of the total lipid composition. It is essential for the optimal function of numerous enzymes that are involved in mitochondrial energy metabolism (Wikipedia). Cardiolipin biosynthesis occurs mainly in the mitochondria, but there also exists an alternative synthesis route for CDP-diacylglycerol that takes place in the endoplasmic reticulum. This second route may supplement this pathway. All membrane-localized enzymes are coloured dark green in the image. First, dihydroxyacetone phosphate (or glycerone phosphate) from glycolysis is used by the cytosolic enzyme glycerol-3-phosphate dehydrogenase [NAD(+)] to synthesize sn-glycerol 3-phosphate. Second, the mitochondrial outer membrane enzyme glycerol-3-phosphate acyltransferase esterifies an acyl-group to the sn-1 position of sn-glycerol 3-phosphate to form 1-acyl-sn-glycerol 3-phosphate (lysophosphatidic acid or LPA). Third, the enzyme 1-acyl-sn-glycerol-3-phosphate acyltransferase converts LPA into phosphatidic acid (PA or 1,2-diacyl-sn-glycerol 3-phosphate) by esterifying an acyl-group to the sn-2 position of the glycerol backbone. PA is then transferred to the inner mitochondrial membrane to continue cardiolipin synthesis. Fourth, magnesium-dependent phosphatidate cytidylyltransferase catalyzes the conversion of PA into CDP-diacylglycerol. Fifth, CDP-diacylglycerol--glycerol-3-phosphate 3-phosphatidyltransferase synthesizes phosphatidylglycerophosphate (PGP). Sixth, phosphatidylglycerophosphatase and protein-tyrosine phosphatase dephosphorylates PGP to form phosphatidylglycerol (PG). Last, cardiolipin synthase catalyzes the synthesis of cardiolipin by transferring a phosphatidyl group from a second CDP-diacylglycerol to PG. It requires a divalent metal cation cofactor.

## Proteins
Glycerol-3-phosphate dehydrogenase [NAD(+)], cytoplasmic (Gpd1, P13707); Glycerol-3-phosphate dehydrogenase [NAD(+)], cytoplasmic (Gpd1, Q5DTS5); 1-Acyl-sn-glycerol-3-phosphate acyltransferase epsilon (Agpat5, Q9D1E8); 1-acyl-sn-glycerol-3-phosphate acyltransferase epsilon (Agpat5, Q8CGN6); Phosphatidate cytidylyltransferase 2 (Cds2, Q99L43); Phosphatidate cytidylyltransferase 2 (Cds2, Q6NSU1); CDP-diacylglycerol--glycerol-3-phosphate 3-phosphatidyltransferase, mitochondrial (Pgs1, Q8BHF7); CDP-diacylglycerol--glycerol-3-phosphate 3-phosphatidyltransferase, mitochondrial (Pgs1, Q8R4R7); Phosphatidylglycerophosphatase and protein-tyrosine phosphatase 1 (Ptpmt1, Q66GT5); Phosphatidylglycerophosphatase and protein-tyrosine phosphatase 1 (Ptpmt1, Q9D622); Glycerol-3-phosphate acyltransferase; Cardiolipin synthase

## Genes in the diagram
Gpam, Crls1

## Metabolites
Coenzyme A; Cytidine monophosphate; Cytidine triphosphate; Dihydroxyacetone phosphate; Glycerol 3-phosphate; Hydrogen Ion; Linoleoyl-CoA; LysoPA(18:2(9Z,12Z)/0:0); NAD; NADH; PA(18:2(9Z,12Z)/18:4(6Z,9Z,12Z,15Z)); PG(16:0/16:0); Phosphate; Pyrophosphate; Stearidonoyl-CoA; Water

## Reactions among these elements
1. Dihydroxyacetone phosphate + NADH => Glycerol 3-phosphate + NAD; catalysed by Glycerol-3-phosphate dehydrogenase [NAD(+)], cytoplasmic (Gpd1)
2. Linoleoyl-CoA + Glycerol 3-phosphate => Coenzyme A + LysoPA(18:2(9Z,12Z)/0:0); catalysed by Glycerol-3-phosphate acyltransferase (Gpam), glycerol-3-phosphate acyltransferase
3. LysoPA(18:2(9Z,12Z)/0:0) + Stearidonoyl-CoA => Coenzyme A + PA(18:2(9Z,12Z)/18:4(6Z,9Z,12Z,15Z)); catalysed by 1-Acyl-sn-glycerol-3-phosphate acyltransferase epsilon